Lactobacillus parakefiri DSM 10551 (Tjmoutinho/Lactobacillus): Pyrimidine metabolism
Organism: Lentilactobacillus parakefiri DSM 10551
45 reactions and 79 genes.
The model file names no subsystems; reactions are grouped by the subsystem or pathway that their identifiers have in BiGG, VMH, KEGG or MetaCyc, so a group may be only a fragment of its pathway.

- ATP + CMP + H+ <-> ADP + CDP in the cytosol. ATP:CMP phosphotransferase (EC 2.7.4.14, 2.7.4.25), encoded by 1423787_._3_._peg_._1789 or 1423787_._3_._peg_._4297.
- CDP + trdrd -> H2O + dCDP + trdox in the cytosol. 2'-Deoxycytidine diphosphate:oxidized-thioredoxin 2'-oxidoreductase (EC 1.17.4.1), encoded by (1423787_._3_._peg_._2337 or 1423787_._3_._peg_._3660) and (1423787_._3_._peg_._3514 or 1423787_._3_._peg_._4711) and (1423787_._3_._peg_._3515 or 1423787_._3_._peg_._4710).
- ATP + H+ + dCMP <-> ADP + dCDP in the cytosol. ATP:dCMP phosphotransferase (EC 2.7.4.14, 2.7.4.25), encoded by 1423787_._3_._peg_._1789 or 1423787_._3_._peg_._4297.
- NADPH + H+ + trdox <-> NADP + trdrd in the cytosol. NADPH:oxidized-thioredoxin oxidoreductase (EC 1.6.4.5, 1.8.1.9), encoded by 1423787_._3_._peg_._3225 or 1423787_._3_._peg_._3394 or 1423787_._3_._peg_._3785 or 1423787_._3_._peg_._4175.
- UDP + trdrd -> H2O + dUDP + trdox in the cytosol. 2'-Deoxyuridine 5'-diphosphate:oxidized-thioredoxin 2'-oxidoreductase (EC 1.17.4.1), encoded by (1423787_._3_._peg_._2337 or 1423787_._3_._peg_._3660) and (1423787_._3_._peg_._3514 or 1423787_._3_._peg_._4711) and (1423787_._3_._peg_._3515 or 1423787_._3_._peg_._4710).
- ATP + H+ + dUMP <-> ADP + dUDP in the cytosol. ATP:dUMP phosphotransferase (EC 2.7.4.4, 2.7.4.9), encoded by 1423787_._3_._peg_._2307 or 1423787_._3_._peg_._50.
- CTP + trdrd -> H2O + dCTP + trdox in the cytosol. 2'-Deoxyuridine 5'-triphosphate:oxydized-thioredoxin 2'-oxidoreductase (EC 1.17.4.2), no gene assigned.
- H2O + dCMP -> Phosphate + Deoxycytidine in the cytosol. 2'-Deoxycytidine 5'-monophosphate phosphohydrolase (EC 3.1.3.-, 3.1.3.5), encoded by 1423787_._3_._peg_._2940 or 1423787_._3_._peg_._3382 or 1423787_._3_._peg_._4911.
- H2O + H+ + Deoxycytidine -> NH3 + Deoxyuridine in the cytosol. Deoxycytidine aminohydrolase (EC 3.5.4.14, 3.5.4.5), encoded by 1423787_._3_._peg_._2299 or 1423787_._3_._peg_._42.
- ATP + Deoxyuridine <-> ADP + H+ + dUMP in the cytosol. ATP:deoxyuridine 5'-phosphotransferase (EC 2.7.1.21), encoded by 1423787_._3_._peg_._125 or 1423787_._3_._peg_._4622.
- H2O + dUMP -> Phosphate + Deoxyuridine in the cytosol. 2'-Deoxyuridine 5'-monophosphate phosphohydrolase (EC 3.1.3.5), encoded by 1423787_._3_._peg_._2940 or 1423787_._3_._peg_._3382 or 1423787_._3_._peg_._4911.
- Phosphate + Deoxyuridine <-> Uracil + deoxyribose-1-phosphate in the cytosol. deoxyuridine:orthophosphate 2-deoxy-D-ribosyltransferase (EC 2.4.2.1, 2.4.2.23, 2.4.2.3), encoded by 1423787_._3_._peg_._2856 or (1423787_._3_._peg_._2854 or 1423787_._3_._peg_._3091 or 1423787_._3_._peg_._3092).
- Uracil + ribose-5-phosphate -> H2O + Pseudouridine 5'-phosphate in the cytosol. uracil hydro-lyase (adding D-ribose 5-phosphate;pseudouridine-5'-phosphate-forming) (EC 3.2.-.-, 4.2.1.70), encoded by (1423787_._3_._peg_._104 or 1423787_._3_._peg_._2359 or 1423787_._3_._peg_._2731 or 1423787_._3_._peg_._372) and (1423787_._3_._peg_._1784 or 1423787_._3_._peg_._4302).
- Uracil + PRPP -> PPi + H+ + UMP in the cytosol. UMP:diphosphate phospho-alpha-D-ribosyltransferase (EC 2.4.2.9), encoded by (1423787_._3_._peg_._103 or 1423787_._3_._peg_._2730) and (1423787_._3_._peg_._130 or 1423787_._3_._peg_._4627).
- H2O + UMP -> Phosphate + Uridine in the cytosol. Uridine 5'-monophosphate phosphohydrolase (EC 3.1.3.5), encoded by 1423787_._3_._peg_._2940 or 1423787_._3_._peg_._3382 or 1423787_._3_._peg_._4911.
- Phosphate + Uridine <-> Uracil + Ribose 1-phosphate in the cytosol. Uridine:phosphate alpha-D-ribosyltransferase (EC 2.4.2.2, 2.4.2.3), encoded by 1423787_._3_._peg_._2854 or 1423787_._3_._peg_._3091 or 1423787_._3_._peg_._3092.
- Phosphate + Cytidine <-> Cytosine + Ribose 1-phosphate in the cytosol. Cytidine:orthophosphate alpha-D-ribosyltransferase (EC 2.4.2.2), encoded by 1423787_._3_._peg_._2854 or 1423787_._3_._peg_._3091 or 1423787_._3_._peg_._3092.
- H2O + H+ + Cytosine -> NH3 + Uracil in the cytosol. Cytosine aminohydrolase (EC 3.5.4.1), encoded by 1423787_._3_._peg_._1122 or 1423787_._3_._peg_._1393.
- GTP + Uridine <-> GDP + H+ + UMP in the cytosol. GTP:uridine 5'-phosphotransferase (EC 2.7.1.48), encoded by 1423787_._3_._peg_._16 or 1423787_._3_._peg_._3529.
- ATP + H+ + UMP <-> ADP + UDP in the cytosol. ATP:UMP phosphotransferase (EC 2.7.4.14, 2.7.4.22, 2.7.4.4), encoded by (1423787_._3_._peg_._183 or 1423787_._3_._peg_._955) or (1423787_._3_._peg_._2307 or 1423787_._3_._peg_._50).
- ATP + Uridine <-> ADP + H+ + UMP in the cytosol. ATP:uridine 5'-phosphotransferase (EC 2.7.1.48), encoded by 1423787_._3_._peg_._16 or 1423787_._3_._peg_._3529.
- ITP + Uridine <-> H+ + IDP + UMP in the cytosol. ITP:uridine 5'-phosphotransferase (EC 2.7.1.48), encoded by 1423787_._3_._peg_._16 or 1423787_._3_._peg_._3529.
- ITP + Cytidine <-> CMP + H+ + IDP in the cytosol. ITP:cytidine 5'-phosphotransferase (EC 2.7.1.48), encoded by 1423787_._3_._peg_._1789 or 1423787_._3_._peg_._4297.
- 5-10-Methylenetetrahydrofolate + dUMP -> dTMP + Dihydrofolate in the cytosol. 5,10-Methylenetetrahydrofolate:dUMP C-methyltransferase (EC 2.1.1.45), encoded by 1423787_._3_._peg_._2766 or 1423787_._3_._peg_._451.
- H2O + dTMP -> Phosphate + Thymidine in the cytosol. Thymidylate 5'-phosphohydrolase (EC 3.1.3.35, 3.1.3.5), encoded by 1423787_._3_._peg_._2940 or 1423787_._3_._peg_._3382 or 1423787_._3_._peg_._4911.
- ATP + Thymidine <-> ADP + H+ + dTMP in the cytosol. ATP:thymidine 5'-phosphotransferase (EC 2.7.1.21), encoded by 1423787_._3_._peg_._125 or 1423787_._3_._peg_._4622.
- ATP + H+ + dTMP <-> ADP + dTDP in the cytosol. ATP:dTMP phosphotransferase (EC 2.7.4.12, 2.7.4.13, 2.7.4.9), encoded by 1423787_._3_._peg_._3506 or 1423787_._3_._peg_._4719.
- H2O + H+ + dCMP -> NH3 + dUMP in the cytosol. dCMP aminohydrolase (EC 3.5.4.12), encoded by 1423787_._3_._peg_._2146 or 1423787_._3_._peg_._4071.
- H2O + S-Dihydroorotate <-> H+ + N-Carbamoyl-L-aspartate in the cytosol. (S)-Dihydroorotate amidohydrolase (EC 3.5.2.3), encoded by 1423787_._3_._peg_._2689 or 1423787_._3_._peg_._3999.
- H2O + 2',3'-Cyclic CMP -> H+ + 3'-CMP in the cytosol. 2',3'-Cyclic CMP 3'-nucleotidohydrolase (EC 3.1.4.16), encoded by 1423787_._3_._peg_._3234.
- H2O + CMP -> Phosphate + Cytidine in the cytosol. Cytidine-5'-monophosphate phosphohydrolase (EC 3.1.3.5, 3.1.3.91), encoded by 1423787_._3_._peg_._2940 or 1423787_._3_._peg_._3382 or 1423787_._3_._peg_._4911.
- GTP + Cytidine <-> GDP + CMP + H+ in the cytosol. GTP:cytidine 5'-phosphotransferase (EC 2.7.1.-, 2.7.1.48), encoded by 1423787_._3_._peg_._16 or 1423787_._3_._peg_._3529.
- ATP + Cytidine <-> ADP + CMP + H+ in the cytosol. ATP:cytidine 5'-phosphotransferase (EC 2.7.1.-, 2.7.1.213, 2.7.1.48), encoded by 1423787_._3_._peg_._16 or 1423787_._3_._peg_._3529.
- UTP + Cytidine <-> UDP + CMP + H+ in the cytosol. UTP:cytidine 5'-phosphotransferase (EC 2.7.1.48), encoded by 1423787_._3_._peg_._16 or 1423787_._3_._peg_._3529.
- H2O + H+ + Cytidine -> NH3 + Uridine in the cytosol. Cytidine aminohydrolase (EC 3.5.4.5), encoded by 1423787_._3_._peg_._2299 or 1423787_._3_._peg_._42.
- H2O + 2',3'-Cyclic UMP -> H+ + 3'-UMP in the cytosol. 2',3'-Cyclic UMP 3'-nucleotidohydrolase (EC 3.1.4.16), encoded by 1423787_._3_._peg_._3234.
- H2O + ATP + L-Glutamine + UTP -> ADP + Phosphate + L-Glutamate + CTP + 2 H+ in the cytosol. UTP:L-glutamine amido-ligase (ADP-forming) (EC 6.3.4.2), encoded by (1423787_._3_._peg_._4821 or 1423787_._3_._peg_._823) or (1423787_._3_._peg_._4059 or 1423787_._3_._peg_._538).
- ATP + NH3 + UTP <-> ADP + Phosphate + CTP + 2 H+ in the cytosol. UTP:ammonia ligase(ADP-forming) (EC 6.3.4.2), encoded by (1423787_._3_._peg_._4821 or 1423787_._3_._peg_._823) or (1423787_._3_._peg_._4059 or 1423787_._3_._peg_._538).
- H2O + H+ + 5-Methylcytosine -> NH3 + Thymine in the cytosol. 5-Methylcytosine aminohydrolase (EC 3.5.4.1), encoded by 1423787_._3_._peg_._1122 or 1423787_._3_._peg_._1393.
- H2O + 2 ATP + L-Glutamine + H2CO3 -> 2 ADP + Phosphate + L-Glutamate + 2 H+ + Carbamoylphosphate in the cytosol. hydrogen-carbonate:L-glutamine amido-ligase (ADP-forming, carbamate-phosphorylating) (EC 6.3.5.5), encoded by (1423787_._3_._peg_._101 or 1423787_._3_._peg_._2010 or 1423787_._3_._peg_._2728 or 1423787_._3_._peg_._386 or 1423787_._3_._peg_._387) and (1423787_._3_._peg_._102 or 1423787_._3_._peg_._2011 or 1423787_._3_._peg_._2729 or 1423787_._3_._peg_._385).
- L-Aspartate + Carbamoylphosphate -> Phosphate + H+ + N-Carbamoyl-L-aspartate in the cytosol. Carbamoyl-phosphate:L-aspartate carbamoyltransferase (EC 2.1.3.2), encoded by (1423787_._3_._peg_._2690 or 1423787_._3_._peg_._3998) or 1423787_._3_._peg_._4044.
- O2 + S-Dihydroorotate -> H2O2 + Orotate in the cytosol. (S)-dihydroorotate:fumarate oxidoreductase (EC 1.3.3.1, 1.3.98.1), encoded by 1423787_._3_._peg_._2618 or 1423787_._3_._peg_._2619 or 1423787_._3_._peg_._3747 or 1423787_._3_._peg_._3748.
- PRPP + Orotate -> PPi + H+ + Orotidylic acid in the cytosol. Orotidine-5'-phosphate:diphosphate phospho-alpha-D-ribosyl-transferase (EC 2.4.2.10), encoded by (1423787_._3_._peg_._2620 or 1423787_._3_._peg_._3746) or (1423787_._3_._peg_._2635 or 1423787_._3_._peg_._3734).
- H+ + Orotidylic acid -> CO2 + UMP in the cytosol. orotidine-5'-phosphate carboxy-lyase (UMP-forming) (EC 4.1.1.23), encoded by 1423787_._3_._peg_._2621 or 1423787_._3_._peg_._3745.
- H2O + dUTP -> PPi + 2 H+ + dUMP in the cytosol. dUTP nucleotidohydrolase (EC 3.6.1.19, 3.6.1.23), encoded by (1423787_._3_._peg_._2786 or 1423787_._3_._peg_._4688) or 1423787_._3_._peg_._4482.

Genes: 1423787_._3_._peg_._1789, 1423787_._3_._peg_._4297, 1423787_._3_._peg_._2940, 1423787_._3_._peg_._3382, 1423787_._3_._peg_._4911, 1423787_._3_._peg_._2621, 1423787_._3_._peg_._3745, 1423787_._3_._peg_._1122, 1423787_._3_._peg_._1393, 1423787_._3_._peg_._2146, 1423787_._3_._peg_._4071, 1423787_._3_._peg_._2620, 1423787_._3_._peg_._3746, 1423787_._3_._peg_._2635, 1423787_._3_._peg_._3734, 1423787_._3_._peg_._2689, 1423787_._3_._peg_._3999, 1423787_._3_._peg_._16, 1423787_._3_._peg_._3529, 1423787_._3_._peg_._3234, 1423787_._3_._peg_._125, 1423787_._3_._peg_._4622, 1423787_._3_._peg_._104, 1423787_._3_._peg_._2359, 1423787_._3_._peg_._2731, 1423787_._3_._peg_._372, 1423787_._3_._peg_._1784, 1423787_._3_._peg_._4302, 1423787_._3_._peg_._103, 1423787_._3_._peg_._2730, 1423787_._3_._peg_._130, 1423787_._3_._peg_._4627, 1423787_._3_._peg_._4821, 1423787_._3_._peg_._823, 1423787_._3_._peg_._4059, 1423787_._3_._peg_._538, 1423787_._3_._peg_._2690, 1423787_._3_._peg_._3998, 1423787_._3_._peg_._4044, 1423787_._3_._peg_._101, 1423787_._3_._peg_._2010, 1423787_._3_._peg_._2728, 1423787_._3_._peg_._386, 1423787_._3_._peg_._387, 1423787_._3_._peg_._102, 1423787_._3_._peg_._2011, 1423787_._3_._peg_._2729, 1423787_._3_._peg_._385, 1423787_._3_._peg_._2854, 1423787_._3_._peg_._3091, 1423787_._3_._peg_._3092, 1423787_._3_._peg_._2307, 1423787_._3_._peg_._50, 1423787_._3_._peg_._2299, 1423787_._3_._peg_._42, 1423787_._3_._peg_._2618, 1423787_._3_._peg_._2619, 1423787_._3_._peg_._3747, 1423787_._3_._peg_._3748, 1423787_._3_._peg_._2337, 1423787_._3_._peg_._3660, 1423787_._3_._peg_._3514, 1423787_._3_._peg_._4711, 1423787_._3_._peg_._3515, 1423787_._3_._peg_._4710, 1423787_._3_._peg_._183, 1423787_._3_._peg_._955, 1423787_._3_._peg_._2856, 1423787_._3_._peg_._2786, 1423787_._3_._peg_._4688, 1423787_._3_._peg_._4482, 1423787_._3_._peg_._3506, 1423787_._3_._peg_._4719, 1423787_._3_._peg_._3225, 1423787_._3_._peg_._3394, 1423787_._3_._peg_._3785, 1423787_._3_._peg_._4175, 1423787_._3_._peg_._2766, 1423787_._3_._peg_._451